One subsystem of Lactobacillus casei 21/1 (Tjmoutinho/Lactobacillus), a genome-scale metabolic model of Lacticaseibacillus casei 21/1: 3 reactions and 5 genes.
The model file names no subsystems; reactions are grouped by the subsystem or pathway that their identifiers have in BiGG, VMH, KEGG or MetaCyc, so a group may be only a fragment of its pathway.

reaction | equation | compartment | EC | gene rule | PMID
glycerol:NAD+ 2-oxidoreductase | NAD + Glycerol <=> NADH + H+ + Glycerone | cytosol | 1.1.1.6 | 1051651_._3_._peg_._3 or 1051651_._3_._peg_._3 | -
ATP:glycerol 3-phosphotransferase | ATP + Glycerol <=> ADP + H+ + Glycerol-3-phosphate | cytosol | 2.7.1.30 | 1051651_._3_._peg_._2732 or 1051651_._3_._peg_._671 | -
Glycerol:NAD+ oxidoreductase | NAD + Glycerol <=> NADH + H+ + D-Glyceraldehyde | cytosol | 1.1.1.-, 1.1.1.1, 1.1.1.21 | 1051651_._3_._peg_._2296 or 1051651_._3_._peg_._791 | -

Genes: 1051651_._3_._peg_._3, 1051651_._3_._peg_._2732, 1051651_._3_._peg_._671, 1051651_._3_._peg_._2296, 1051651_._3_._peg_._791

Subsystem: Glycerolipid metabolism